1290.0 (lanl/friendlyNets): Peptidoglycan biosynthesis
Organism: Staphylococcus hominis
8 reactions and 6 genes.
The model file names no subsystems; reactions are grouped by the subsystem or pathway that their identifiers have in BiGG, VMH, KEGG or MetaCyc, so a group may be only a fragment of its pathway.

- UDP-N-acetylmuramoyl-L-alanyl-D-glutamate + ATP + L-Lysine -> UDP-N-acetylmuramoyl-L-alanyl-D-glutamyl-L-lysine + ADP + Phosphate + H+ in the cytosol. UDP-N-acetylmuramoyl-L-alanyl-D-glutamate:L-lysine gamma-ligase (ADP-forming) (EC 6.3.2.7), encoded by QKW67626.1.
- Ala-Ala + UDP-N-acetylmuramoyl-L-alanyl-gamma-D-glutamyl-L-lysine + ATP -> ADP + Phosphate + H+ + UDPMurAc(oyl-L-Ala-D-gamma-Glu-L-Lys-D-Ala-D-Ala) in the cytosol. UDP-N-acetylmuramoyl-L-alanyl-D-glutamyl-L-lysine:alanyl-D-alanine (EC 6.3.2.10), encoded by QKW66781.1.
- Undecaprenylphosphate + UDPMurAc(oyl-L-Ala-D-gamma-Glu-L-Lys-D-Ala-D-Ala) <-> MurAc(oyl-L-Ala-D-gamma-Glu-L-Lys-D-Ala-D-Ala)-diphospho- undecaprenol + UMP in the cytosol. UDPMurAc(oyl-L-Ala-D-gamma-Glu-L-Lys-D-Ala-D-Ala):undecaprenyl-phosphate phospho-N-acetylmuramoyl-pentapeptide-transferase (EC 2.7.8.13), encoded by QKW67441.1.
- UDP-N-acetylmuramoyl-L-alanyl-D-glutamyl-6-carboxy-L-lysyl-D-alanyl- D-alanine + Undecaprenylphosphate <-> UMP + Undecaprenyl-diphospho-N-acetylmuramoyl-L-alanyl-D-glutamyl-meso-2-6-diaminopimeloyl-D-alanyl-D-alanine in the cytosol. UDP-N-acetylmuramoyl-L-alanyl-gamma-D-glutamyl-meso-2,6-diaminopimeloyl-D-alanyl-D-alanine:undecaprenyl-phosphate phospho-N-acetylmuramoyl-pentapeptide-transferase (EC 2.7.8.13), encoded by QKW67441.1.
- UDP-N-acetylglucosamine + Undecaprenyl-diphospho-N-acetylmuramoyl-L-alanyl-D-glutamyl-meso-2-6-diaminopimeloyl-D-alanyl-D-alanine <-> Undecaprenyl-diphospho-N-acetylmuramoyl--N-acetylglucosamine-L-ala-D-glu-meso-2-6-diaminopimeloyl-D-ala-D-ala + UDP in the cytosol. UDP-N-acetyl-D-glucosamine:undecaprenyl-diphospho-N-acetylmuramoyl-L-alanyl-gamma-D-glutamyl-meso-2,6-diaminopimeloyl-D-alanyl-D-alanine 4-beta-N-acetylglucosaminlytransferase (EC 2.4.1.227), encoded by QKW67236.1.
- UDP-N-acetylglucosamine + MurAc(oyl-L-Ala-D-gamma-Glu-L-Lys-D-Ala-D-Ala)-diphospho- undecaprenol <-> UDP + Undecaprenyl-diphospho-N-acetylmuramoyl-(N-acetylglucosamine)-L-alanyl-gamma-D-glutamyl-L-lysyl-D-alanyl-D-alanine in the cytosol. UDP-N-acetyl-D-glucosamine:N-acetyl-alpha-D-muramyl(oyl-L-Ala-gamma-D-Glu-L-Lys-D-Ala-D-Ala)-diphosphoundecaprenol 4-beta-N-acetylglucosaminlytransferase (EC 2.4.1.227), encoded by QKW67236.1.
- Undecaprenyl-diphospho-N-acetylmuramoyl-(N-acetylglucosamine)-L-alanyl-gamma-D-glutamyl-L-lysyl-D-alanyl-D-alanine + ATP + NH3 -> Undecaprenyl-diphospho-N-acetylmuramoyl-(N-acetylglucosamine)-L-alanyl-D-isoglutaminyl-L-lysyl-D-alanyl-D-alanine + ADP + Phosphate + H+ in the cytosol. Undecaprenyl-diphospho-N-acetylmuramoyl-(N-acetylglucosamine)-L-alanyl-gamma-D-glutamyl-L-lysyl-D-alanyl-D-alanine:ammonia ligase (ADP-forming) (EC 6.3.5.-), encoded by QKW67319.1.
- H2O + Bactoprenyl diphosphate -> Phosphate + 2 H+ + Undecaprenylphosphate in the cytosol. Undecaprenyl-diphosphate phosphohydrolase (EC 3.6.1.27), encoded by QKW67827.1.